One subsystem of KB18 (AGStecher/OMM12-Resource), a genome-scale metabolic model of Acutalibacter muris: 12 reactions and 5 genes.

1. sucrose glucohydrolase, EC 3.2.1.26, 3.2.1.48
   H2O + Sucrose => D-Glucose + D-Fructose  (cytosol)
   Genes: QQR28615_1 or QQR29443_1 or QQR29444_1 or QQR32000_1

2. ATP:D-glucose 6-phosphotransferase, EC 2.7.1.1, 2.7.1.2
   D-Glucose + ATP => H+ + ADP + D-glucose-6-phosphate  (cytosol)

3. D-glucose-6-phosphate aldose-ketose-isomerase, EC 5.3.1.9
   D-glucose-6-phosphate <=> D-fructose-6-phosphate  (cytosol)
   Genes: QQR29213_1

4. beta-D-Glucose 6-phosphate ketol-isomerase, EC 5.3.1.9
   beta-D-Glucose 6-phosphate <=> D-fructose-6-phosphate  (cytosol)
   Genes: QQR29213_1

5. alpha-D-Glucose 6-phosphate ketol-isomerase, EC 5.3.1.9
   D-glucose-6-phosphate <=> beta-D-Glucose 6-phosphate  (cytosol)
   Genes: QQR29213_1

6. ATP:D-fructose 6-phosphotransferase, EC 2.7.1.4
   ATP + D-Fructose => H+ + ADP + D-fructose-6-phosphate  (cytosol)

7. ATP:D-fructose 6-phosphotransferase, EC 2.7.1.4
   ATP + D-Fructose => H+ + ADP + 6-O-phosphonato-beta-D-fructofuranose  (cytosol)

8. alpha-D-Glucose 6-phosphate ketol-isomerase, EC 5.3.1.9
   6-O-phosphonato-alpha-D-glucopyranose <=> 6-O-phosphonato-beta-D-fructofuranose  (cytosol)
   Genes: QQR29213_1

9. ATP:beta-D-glucose 6-phosphotransferase, EC 2.7.1.1, 2.7.1.2
   beta-D-Glucose + ATP => H+ + ADP + beta-D-Glucose 6-phosphate  (cytosol)

10. sucrose alpha-glucohydrolase, EC 3.2.1.26, 3.2.1.48
   H2O + Sucrose => ALPHA-D-GLUCOSE + FRUCTOSE  (cytosol)
   Genes: QQR28615_1 or QQR29443_1 or QQR29444_1

11. ATP:alpha-D-glucose 6-phosphotransferase, EC 2.7.1.1, 2.7.1.2
   ATP + ALPHA-D-GLUCOSE => H+ + ADP + 6-O-phosphonato-alpha-D-glucopyranose  (cytosol)

12. ATP:D-fructose 6-phosphotransferase, EC 2.7.1.4
   ATP + FRUCTOSE => H+ + ADP + 6-O-phosphonato-beta-D-fructofuranose  (cytosol)

Genes: QQR29213_1, QQR28615_1, QQR29443_1, QQR29444_1, QQR32000_1

Subsystem: sucrose degradation III (sucrose invertase)